Aminosugar metabolism in Clostridium scindens ATCC 35704
Subsystem of AGORA 1.03 Clostridium scindens ATCC 35704, a genome-scale metabolic model of Clostridium scindens ATCC 35704. It holds 10 reactions and 11 genes.

- N-acetylneuraminate -> N-acetyl-D-mannosamine + pyruvate in the cytosol. N-Acetylneuraminate lyase (EC 4.1.3.3), encoded by 411468.9.peg.426.
- N-acetyl-D-mannosamine + ATP -> N-acetyl-D-mannosamine 6-phosphate(2-) + ADP + H+ in the cytosol. N-Acetyl-D-Mannosamine Kinase (EC 2.7.1.60), encoded by 411468.9.peg.430.
- N-acetyl-D-mannosamine 6-phosphate(2-) <-> N-acetyl-D-glucosamine 6-phosphate(2-) in the cytosol. N-acetylmannosamine 6-phosphate epimerase (EC 5.1.3.9), encoded by 411468.9.peg.425.
- N-acetyl-D-glucosamine 6-phosphate(2-) + H2O -> acetate + D-Glucosamine 6-phosphate in the cytosol. N-Acetylglucosamine-6-Phosphate Deacetylase (EC 3.5.1.25), encoded by 411468.9.peg.432.
- D-Glucosamine 6-phosphate + H2O -> D-Fructose 6-phosphate + Ammonium in the cytosol. Glucosamine-6-Phosphate Deaminase (EC 3.5.99.6), encoded by 411468.9.peg.2964.
- D-Fructose 6-phosphate + L-glutamine -> D-Glucosamine 6-phosphate + L-glutamate(1-) in the cytosol. Glutamine-Fructose-6-Phosphate Transaminase (EC 2.6.1.16), encoded by 411468.9.peg.874.
- N-Acetyl-D-glucosamine 1-phosphate + H+ + UTP -> Diphosphate + UDP-N-acetyl-alpha-D-glucosamine(2-) in the cytosol. UDP-N-Acetylglucosamine Diphosphorylase (EC 2.7.7.23), encoded by 411468.9.peg.1807.
- UDP-N-acetyl-alpha-D-glucosamine(2-) <-> UDP-N-acetyl-D-galactosamine(2-) in the cytosol. UDP-N-Acetylglucosamine 4-Epimerase (EC 5.1.3.2, 5.1.3.7), encoded by 411468.9.peg.124 or 411468.9.peg.2957.
- Phosphoenolpyruvate + UDP-N-acetyl-alpha-D-glucosamine(2-) <-> phosphate + UDP-N-acetyl-3-O-(1-carboxyvinyl)-D-glucosamine in the cytosol. UDP-N-acetylglucosamine 1-carboxyvinyltransferase (EC 2.5.1.7), encoded by 411468.9.peg.1624.
- UDP-D-galactose(2-) -> UDP-D-galacto-1,4-furanose in the cytosol. UDPgalactopyranose mutase (EC 5.4.99.9), encoded by 411468.9.peg.3339.

Genes: 411468.9.peg.426, 411468.9.peg.432, 411468.9.peg.425, 411468.9.peg.430, 411468.9.peg.2964, 411468.9.peg.874, 411468.9.peg.124, 411468.9.peg.2957, 411468.9.peg.1624, 411468.9.peg.1807, 411468.9.peg.3339